Model Exported from COBRA Toolbox (hongzhonglu/yeast_GEM_multi_omics_analysis): Vitamin b6 metabolism
Organism: Saccharomyces cerevisiae S288C
6 reactions and 2 genes.

reaction | equation | compartment | EC | gene rule | PMID
r_0069: 4-hydroxy-L-threonine synthase | 4-(phosphonooxy)-L-threonine + H2O => 4-hydroxy-L-threonine + phosphate | cytoplasm | - | THR4 [YCR053W] | -
r_0954: pyridoxamine 5'-phosphate oxidase | H2O + oxygen + pyridoxamine 5'-phosphate => ammonium + hydrogen peroxide + pyridoxal 5'-phosphate | cytoplasm | - | PDX3 [YBR035C] | -
r_0955: pyridoxine 5'-phosphate oxidase | oxygen + pyridoxine 5'-phosphate => hydrogen peroxide + pyridoxal 5'-phosphate | cytoplasm | - | PDX3 [YBR035C] | -
r_0956: pyridoxine oxidase | oxygen + pyridoxine => hydrogen peroxide + pyridoxal | cytoplasm | - | PDX3 [YBR035C] | -
r_0953: pyridoxal oxidase | ammonium + 2 H2O + 0.5 oxygen + pyridoxal => 2 hydrogen peroxide + pyridoxamine | cytoplasm | - | PDX3 [YBR035C] | -
r_2027: pyridoxamine phosphatase | H2O + pyridoxamine 5'-phosphate => phosphate + pyridoxamine | cytoplasm | - | - | -